380_genome (pavan-kumar-s/community_modelling): glucosinolate biosynthesis from dihomomethionine
Organism: an organism or community that the file does not name
7 reactions and 7 genes.

reaction | equation | compartment | EC | gene rule | PMID
L-Cysteine hydrogen-sulfide-lyase (deaminating; pyruvate-forming) | H2O + L-Cysteine -> H+ + Pyruvate + NH3 + H2S | cytosol | 4.4.1.13, 4.4.1.6, 4.4.1.8 | NODE_1_356157_355018 or NODE_15_29384_30526 or NODE_3_196268_197443 or NODE_4_200899_202125 or NODE_4_61558_62820 or NODE_5_191197_189989 or NODE_9_104973_106244 | -
L-Cystine L-Cysteine-lyase (deaminating) | H2O + L-Cystine <-> Pyruvate + NH3 + Thiocysteine | cytosol | 4.4.1.13, 4.4.1.6, 4.4.1.8 | NODE_1_356157_355018 or NODE_15_29384_30526 or NODE_3_196268_197443 or NODE_4_200899_202125 or NODE_4_61558_62820 or NODE_5_191197_189989 or NODE_9_104973_106244 | -
Cystathionine L-homocysteine-lyase (deaminating) | H2O + Cystathionine -> Pyruvate + NH3 + Homocysteine | cytosol | 4.4.1.13, 4.4.1.6, 4.4.1.8 | NODE_1_356157_355018 or NODE_15_29384_30526 or NODE_3_196268_197443 or NODE_4_200899_202125 or NODE_4_61558_62820 or NODE_5_191197_189989 or NODE_9_104973_106244 | -
Selenocystathionine L-homocysteine-lyase (deaminating) | H2O + Selenocystathionine -> Pyruvate + NH3 + Selenohomocysteine | cytosol | 4.4.1.13, 4.4.1.6, 4.4.1.8 | NODE_1_356157_355018 or NODE_15_29384_30526 or NODE_3_196268_197443 or NODE_4_200899_202125 or NODE_4_61558_62820 or NODE_5_191197_189989 or NODE_9_104973_106244 | -
S-Alkyl-L-cysteine alkylthiol-lyase (deaminating) | H2O + H+ + S-Alkyl-L-cysteine -> Pyruvate + NH3 + Alkyl thiol | cytosol | 4.4.1.13, 4.4.1.6, 4.4.1.8 | NODE_1_356157_355018 or NODE_15_29384_30526 or NODE_3_196268_197443 or NODE_4_200899_202125 or NODE_4_61558_62820 or NODE_5_191197_189989 or NODE_9_104973_106244 | -
RS-CH2-CH(NH3+)COO- thiol-lyase (deaminating) | H2O + H+ + S-Aryl-L-cysteine -> Pyruvate + NH3 + RSH | cytosol | 4.4.1.13, 4.4.1.6, 4.4.1.8 | NODE_1_356157_355018 or NODE_15_29384_30526 or NODE_3_196268_197443 or NODE_4_200899_202125 or NODE_4_61558_62820 or NODE_5_191197_189989 or NODE_9_104973_106244 | -
L-cystathionine L-homocysteine-lyase (deaminating; pyruvate-forming) | H2O + (2R)-2-azaniumyl-4-{[(2R)-2-azaniumyl-2-carboxylatoethyl]sulfanyl}butanoate -> Pyruvate + NH3 + Homocysteine | cytosol | 4.4.1.13, 4.4.1.6, 4.4.1.8 | NODE_1_356157_355018 or NODE_15_29384_30526 or NODE_3_196268_197443 or NODE_4_200899_202125 or NODE_4_61558_62820 or NODE_5_191197_189989 or NODE_9_104973_106244 | -